One subsystem of Path2Models BMID000000141565, a genome-scale metabolic model of Treponema succinifaciens (strain ATCC 33096 / DSM 2489 / 6091): 1 reaction and 2 genes.
The model assigns no subsystems; reactions are grouped by the KEGG pathway of their KEGG reaction, so a group may be only a fragment of its pathway. Arrows are two-way because the pipeline did not curate directions.

1. Palmitoyl-CoA hydrolase, EC 3.1.2.2, 3.1.2.22
   H2O + palmitoyl-CoA ⇌ H(+) + palmitate + CoA  (intracellular)
   Genes: TRESU_RS00825 [Tresu_0159] or TRESU_RS11245 [Tresu_2211]
   KEGG R01274

Subsystem: Fatty acid elongation